Fatty acid degradation in Ruminococcus obeum A2-162
Subsystem of Path2Models BMID000000142738, a genome-scale metabolic model of Ruminococcus obeum A2-162. It holds 5 reactions and 7 genes.
The model assigns no subsystems; reactions are grouped by the KEGG pathway of their KEGG reaction, so a group may be only a fragment of its pathway. Arrows are two-way because the pipeline did not curate directions.

1. butanoyl-CoA:acetyl-CoA C-butanoyltransferase, EC 2.3.1.155, 2.3.1.16, 2.3.1.9
   CoA + 3-oxohexanoyl-CoA <=> acetyl-CoA(4-) + butanoyl-CoA  (intracellular)
   Genes: CK5_34040 or CK5_34050 or CK5_34200
   KEGG R01177

2. Acetyl-CoA:acetyl-CoA C-acetyltransferase, EC 2.3.1.16, 2.3.1.9
   CoA + acetoacetyl-CoA(4-) <=> 2 acetyl-CoA(4-)  (intracellular)
   Genes: CK5_34040 or CK5_34050 or CK5_34200
   KEGG R00238

3. primary_alcohol:NAD+ oxidoreductase, EC 1.1.1.1, 1.1.1.71
   H(+) + NADH(2-) + aldehyde <=> NAD(+) + a primary alcohol  (intracellular)
   Genes: CK5_15330
   KEGG R00623, R07326

4. (S)-3-Hydroxybutanoyl-CoA:NAD+ oxidoreductase, EC 1.1.1.157, 1.1.1.211, 1.1.1.35
   H(+) + NADH(2-) + acetoacetyl-CoA(4-) <=> (S)-3-hydroxybutanoyl-CoA(4-) + NAD(+)  (intracellular)
   Genes: CK5_33960 or CK5_34020
   KEGG R01975

5. Palmitate:CoA ligase (AMP-forming), EC 6.2.1.12, 6.2.1.3
   diphosphate(3-) + AMP + palmitoyl-CoA <=> palmitate + CoA + ATP  (intracellular)
   Genes: CK5_34230
   KEGG R01280